Sphingolipid metabolism - Escherichia coli B C3029
KEGG pathway ecob00600
Organism: Escherichia coli B C3029 (Prokaryotes > Bacteria > Enterobacteria > Escherichia)
Derived from the reference map by orthology, which does not show that the pathway is active here.
Class: Metabolism > Lipid metabolism

## Reactions
  Palmitoyl-CoA => 3-Dehydrosphinganine. Palmitoyl-CoA + L-Serine <=> 3-Dehydrosphinganine + CoA + CO2 (R01281, EC 2.3.1.50). Catalysed by serine palmitoyltransferase: C3029_18880.
  3-Dehydrosphinganine => Oxidized ceramide. 3-Dehydrosphinganine + Acyl-CoA <=> Oxidized ceramide + CoA (R13552, EC 2.3.1.-). Catalysed by bacterial ceramide synthase: C3029_18860.
  Oxidized ceramide <=> Dihydroceramide (R13564, EC 1.-.-.-). Catalysed by ceramide reductase: C3029_18870.
  Digalactosylceramide => Galactosylceramide. Digalactosylceramide + H2O <=> Galactosylceramide + D-Galactose (R04019, EC 3.2.1.22). Catalysed by alpha-galactosidase: C3029_02270.
  Sulfatide => Galactosylceramide. Sulfatide + H2O <=> Galactosylceramide + Sulfate (R04856, EC 3.1.6.1). Catalysed by arylsulfatase: C3029_00510.
  alpha-D-Galactosyl-(1->4)-beta-D-galactosyl-(1->4)-beta-D-glucosyl-(1<->1)-ceramide => Lactosylceramide. alpha-D-Galactosyl-(1->4)-beta-D-galactosyl-(1->4)-beta-D-glucosyl-(1<->1)-ceramide + H2O <=> D-Galactose + Lactosylceramide (R03618, EC 3.2.1.22). Catalysed by alpha-galactosidase: C3029_02270.

## Compounds on the reference map, across all species
L-Serine; Palmitoyl-CoA; N-Acylsphingosine; Sphingosine; Ethanolamine phosphate; Sphingomyelin; Sphinganine; Sphinganine 1-phosphate; Glucosylceramide; Lactosylceramide; Psychosine; Galactosylceramide; 3-Dehydrosphinganine; Ceramide 1-phosphate; D-Glucosylsphingosine; Globoside; Lactosylceramide sulfate; Sphingosyl-phosphocholine; GM3; alpha-D-Galactosyl-(1->4)-beta-D-galactosyl-(1->4)-beta-D-glucosyl-(1<->1)-ceramide; N-Acetyl-D-galactosaminyl-(N-acetylneuraminyl)-D-galactosyl-D-glucosylceramide; D-Galactosyl-N-acetyl-D-galactosaminyl-(N-acetylneuraminyl)-D-galactosyl-D-glucosylceramide; Ceramide 2-aminoethylphosphonate; Ceramide phosphoethanolamine; Sphingosine 1-phosphate; Sulfatide; Digalactosylceramide; Digalactosylceramide sulfate; GM4; GA2; GA1; Dihydroceramide; Phytosphingosine; Phytoceramide; Gangliotriaosylceramide-II3 sulfate

## Related pathways
  Glycine, serine and threonine metabolism
